One subsystem of Solarfood_original (AzizBenA/iABA974_SoF1_GEM), a genome-scale metabolic model of an organism or community that the file does not name: 53 reactions and 5 genes.
The model file names no subsystems; reactions are grouped by the subsystem or pathway that their identifiers have in BiGG, VMH, KEGG or MetaCyc, so a group may be only a fragment of its pathway.

1. Acyl-CoA dehydrogenase (octadecanoyl-CoA)
   FAD + Stearoyl-CoA (n-C18:0CoA) <=> FADH2 + Trans-Octadec-2-enoyl-CoA  (cytosol)
   Genes: AAFOLC_17070

2. 3-cis-2-trans-enoyl-CoA isomerase, EC 5.3.3.8
   Octadecenoyl-CoA (n-C18:1CoA) <=> Trans-Octadec-2-enoyl-CoA  (cytosol)
   Genes: AAFOLC_21895

3. 3-hydroxyacyl-CoA dehydratase (3-hydroxyoctadecanoyl-CoA), EC 4.2.1.134, 4.2.1.17
   (S)-3-Hydroxyoctadecanoyl-CoA <=> H2O + Trans-Octadec-2-enoyl-CoA  (cytosol)
   Genes: AAFOLC_17065 or AAFOLC_21895

4. 3-cis-2-trans-enoyl-CoA isomerase, EC 5.3.3.8
   Tetradecenoyl-CoA (n-C14:1CoA) <=> Trans-Tetradec-2-enoyl-CoA  (cytosol)
   Genes: AAFOLC_21895

5. Acyl-CoA dehydrogenase (tetradecanoyl-CoA), EC 1.3.3.6, 1.3.8.7, 1.3.8.8, 1.3.8.9, 1.3.99.-, 1.3.99.3
   FAD + Tetradecanoyl-CoA (n-C14:0CoA) <=> FADH2 + Trans-Tetradec-2-enoyl-CoA  (cytosol)
   Genes: AAFOLC_17070

6. 3-hydroxyacyl-CoA dehydratase (3-hydroxytetradecanoyl-CoA), EC 4.2.1.17, 4.2.1.74
   (S)-3-Hydroxytetradecanoyl-CoA <=> H2O + Trans-Tetradec-2-enoyl-CoA  (cytosol)
   Genes: AAFOLC_01945 or AAFOLC_17065 or AAFOLC_21895

7. 3-cis-2-trans-enoyl-CoA isomerase, EC 5.3.3.8
   Hexadecenoyl-CoA (n-C16:1CoA) <=> Trans-Hexadec-2-enoyl-CoA  (cytosol)
   Genes: AAFOLC_21895

8. Acyl-CoA dehydrogenase (hexadecanoyl-CoA), EC 1.3.3.6, 1.3.8.7, 1.3.8.8, 1.3.8.9, 1.3.99.-, 1.3.99.3
   FAD + Palmitoyl-CoA (n-C16:0CoA) <=> FADH2 + Trans-Hexadec-2-enoyl-CoA  (cytosol)
   Genes: AAFOLC_17070

9. 3-hydroxyacyl-CoA dehydratase (3-hydroxyhexadecanoyl-CoA), EC 4.2.1.17, 4.2.1.74
   (S)-3-Hydroxyhexadecanoyl-CoA <=> H2O + Trans-Hexadec-2-enoyl-CoA  (cytosol)
   Genes: AAFOLC_01945 or AAFOLC_17065 or AAFOLC_21895

10. 3-ketoacyl-CoA thiolase
   3-Oxododecanoyl-CoA + CoA => Acetyl-CoA + Decanoyl-CoA (n-C10:0CoA)  (cytosol)
   Genes: AAFOLC_19420

11. Acetyl-CoA C-acetyltransferase, EC 2.3.1.9
   2 Acetyl-CoA <=> Acetoacetyl-CoA + CoA  (cytosol)
   Genes: AAFOLC_19420

12. 3-hydroxyacyl-CoA dehydrogenase (acetoacetyl-CoA), EC 1.1.1.35
   Acetoacetyl-CoA + H+ + NADH <=> (S)-3-Hydroxybutanoyl-CoA + NAD+  (cytosol)
   Genes: AAFOLC_17065 or AAFOLC_21895

13. 3-hydroxyacyl-CoA dehydratase (3-hydroxybutanoyl-CoA), EC 4.2.1.150, 4.2.1.17, 4.2.1.55
   (S)-3-Hydroxybutanoyl-CoA <=> Crotonoyl-CoA + H2O  (cytosol)
   Genes: AAFOLC_17065 or AAFOLC_21895

14. 3-hydroxyacyl-CoA dehydrogenase (acetoacetyl-CoA), EC 1.1.1.35
   (S)-3-Hydroxybutanoyl-CoA + NAD+ => Acetoacetyl-CoA + H+ + NADH  (cytosol)
   Genes: AAFOLC_17065

15. 3-ketoacyl-CoA thiolase, EC 2.3.1.9
   Acetoacetyl-CoA + CoA => 2 Acetyl-CoA  (cytosol)
   Genes: AAFOLC_19420

16. Acetyl-CoA C-acyltransferase (butanoyl-CoA) (r), EC 2.3.1.16, 2.3.1.9
   Acetyl-CoA + Butanoyl-CoA <=> 3-Oxohexanoyl-CoA + CoA  (cytosol)
   Genes: AAFOLC_19420

17. 3-ketoacyl-CoA thiolase
   3-Oxohexanoyl-CoA + CoA => Acetyl-CoA + Butanoyl-CoA  (cytosol)
   Genes: AAFOLC_19420

18. Acetyl-CoA C-acyltransferase (hexanoyl-CoA) (r), EC 2.3.1.9
   Acetyl-CoA + Hexanoyl-CoA (n-C6:0CoA) <=> 3-Oxooctanoyl-CoA + CoA  (cytosol)
   Genes: AAFOLC_19420

19. 3-ketoacyl-CoA thiolase
   3-Oxooctanoyl-CoA + CoA => Acetyl-CoA + Hexanoyl-CoA (n-C6:0CoA)  (cytosol)
   Genes: AAFOLC_19420

20. Acetyl-CoA C-acyltransferase (octanoyl-CoA) (r), EC 2.3.1.16, 2.3.1.9
   Acetyl-CoA + Octanoyl-CoA (n-C8:0CoA) <=> 3-Oxodecanoyl-CoA + CoA  (cytosol)
   Genes: AAFOLC_19420

21. 3-ketoacyl-CoA thiolase
   3-Oxodecanoyl-CoA + CoA => Acetyl-CoA + Octanoyl-CoA (n-C8:0CoA)  (cytosol)
   Genes: AAFOLC_19420

22. Acetyl-CoA C-acyltransferase (decanoyl-CoA) (r), EC 2.3.1.9
   Acetyl-CoA + Decanoyl-CoA (n-C10:0CoA) <=> 3-Oxododecanoyl-CoA + CoA  (cytosol)
   Genes: AAFOLC_19420

23. 3-hydroxyacyl-CoA dehydrogenase (3-oxododecanoyl-CoA), EC 1.1.1.211, 1.1.1.35
   3-Oxododecanoyl-CoA + H+ + NADH <=> (S)-3-Hydroxydodecanoyl-CoA + NAD+  (cytosol)
   Genes: AAFOLC_17065 or AAFOLC_21895

24. 3-hydroxyacyl-CoA dehydratase (3-hydroxydodecanoyl-CoA), EC 4.2.1.17, 4.2.1.74
   (S)-3-Hydroxydodecanoyl-CoA <=> Trans-Dodec-2-enoyl-CoA + H2O  (cytosol)
   Genes: AAFOLC_17065 or AAFOLC_21895

25. Acyl-CoA dehydrogenase (dodecanoyl-CoA), EC 1.3.3.6, 1.3.8.7, 1.3.8.8, 1.3.99.-, 1.3.99.3
   Dodecanoyl-CoA (n-C12:0CoA) + FAD <=> Trans-Dodec-2-enoyl-CoA + FADH2  (cytosol)
   Genes: AAFOLC_17070

26. 3-hydroxyacyl-CoA dehydrogenase (3-oxododecanoyl-CoA), EC 1.1.1.211, 1.1.1.35
   (S)-3-Hydroxydodecanoyl-CoA + NAD+ => 3-Oxododecanoyl-CoA + H+ + NADH  (cytosol)
   Genes: AAFOLC_17065

27. Acetyl-CoA C-acyltransferase (dodecanoyl-CoA) (r), EC 2.3.1.16, 2.3.1.9
   Acetyl-CoA + Dodecanoyl-CoA (n-C12:0CoA) <=> 3-Oxotetradecanoyl-CoA + CoA  (cytosol)
   Genes: AAFOLC_19420

28. 3-ketoacyl-CoA thiolase
   3-Oxotetradecanoyl-CoA + CoA => Acetyl-CoA + Dodecanoyl-CoA (n-C12:0CoA)  (cytosol)
   Genes: AAFOLC_19420

29. Acetyl-CoA C-acyltransferase (tetradecanoyl-CoA) (r), EC 2.3.1.155, 2.3.1.16, 2.3.1.9
   Acetyl-CoA + Tetradecanoyl-CoA (n-C14:0CoA) <=> 3-Oxohexadecanoyl-CoA + CoA  (cytosol)
   Genes: AAFOLC_19420

30. 3-ketoacyl-CoA thiolase
   3-Oxohexadecanoyl-CoA + CoA => Acetyl-CoA + Tetradecanoyl-CoA (n-C14:0CoA)  (cytosol)
   Genes: AAFOLC_19420

31. Acetyl-CoA acyltransferase (hexadecanoyl-CoA), (r)
   3-Oxooctadecanoyl-CoA + CoA <=> Acetyl-CoA + Palmitoyl-CoA (n-C16:0CoA)  (cytosol)
   Genes: AAFOLC_19420

32. Acetyl-CoA carboxylase, EC 6.4.1.2
   Acetyl-CoA + ATP + Bicarbonate => ADP + H+ + Malonyl CoA + Phosphate  (cytosol)

33. Acetyl-CoA C-acyltransferase (3-oxovaleryl-CoA)
   Acetyl-CoA + Propanoyl-CoA <=> 3-Ocopentanoyl-CoA + CoA  (cytosol)

34. 3-hydroxyacyl-CoA dehydrogenase (3-hydroxyacyl-CoA dehydrogenase (3-oxovaleryl-CoA))
   3-Ocopentanoyl-CoA + H+ + NADH <=> 3-Hydroxypentoyl-CoA + NAD+  (cytosol)
   Genes: AAFOLC_17065

35. 3-hydroxyacyl-CoA dehydrogenase (3-oxohexadecanoyl-CoA), EC 1.1.1.211, 1.1.1.35
   3-Oxohexadecanoyl-CoA + H+ + NADH <=> (S)-3-Hydroxyhexadecanoyl-CoA + NAD+  (cytosol)
   Genes: AAFOLC_17065 or AAFOLC_21895

36. 3-hydroxyacyl-CoA dehydrogenase (3-oxohexadecanoyl-CoA), EC 1.1.1.211, 1.1.1.35
   (S)-3-Hydroxyhexadecanoyl-CoA + NAD+ => 3-Oxohexadecanoyl-CoA + H+ + NADH  (cytosol)
   Genes: AAFOLC_17065

37. 3-hydroxyacyl-CoA dehydrogenase (3-oxotetradecanoyl-CoA), EC 1.1.1.211, 1.1.1.35
   3-Oxotetradecanoyl-CoA + H+ + NADH <=> (S)-3-Hydroxytetradecanoyl-CoA + NAD+  (cytosol)
   Genes: AAFOLC_17065 or AAFOLC_21895

38. 3-hydroxyacyl-CoA dehydrogenase (3-oxotetradecanoyl-CoA), EC 1.1.1.211, 1.1.1.35
   (S)-3-Hydroxytetradecanoyl-CoA + NAD+ => 3-Oxotetradecanoyl-CoA + H+ + NADH  (cytosol)
   Genes: AAFOLC_17065

39. Acyl-CoA dehydrogenase (octanoyl-CoA), EC 1.3.3.6, 1.3.8.7, 1.3.8.8, 1.3.99.-, 1.3.99.3
   FAD + Octanoyl-CoA (n-C8:0CoA) <=> FADH2 + Trans-Oct-2-enoyl-CoA  (cytosol)
   Genes: AAFOLC_17070

40. 3-hydroxyacyl-CoA dehydratase (3-hydroxyoctanoyl-CoA), EC 4.2.1.17, 4.2.1.74
   (S)-3-Hydroxyoctanoyl-CoA <=> H2O + Trans-Oct-2-enoyl-CoA  (cytosol)
   Genes: AAFOLC_01945 or AAFOLC_17065 or AAFOLC_21895

41. 3-hydroxyacyl-CoA dehydrogenase (3-oxodecanoyl-CoA), EC 1.1.1.211, 1.1.1.35
   3-Oxodecanoyl-CoA + H+ + NADH <=> (S)-3-Hydroxydecanoyl-CoA + NAD+  (cytosol)
   Genes: AAFOLC_17065 or AAFOLC_21895

42. 3-hydroxyacyl-CoA dehydratase (3-hydroxydecanoyl-CoA), EC 4.2.1.17, 4.2.1.74
   (S)-3-Hydroxydecanoyl-CoA <=> Trans-Dec-2-enoyl-CoA + H2O  (cytosol)
   Genes: AAFOLC_01945 or AAFOLC_17065 or AAFOLC_21895

43. Acyl-CoA dehydrogenase (decanoyl-CoA), EC 1.3.99.3
   Decanoyl-CoA (n-C10:0CoA) + FAD <=> Trans-Dec-2-enoyl-CoA + FADH2  (cytosol)
   Genes: AAFOLC_17070

44. 3-hydroxyacyl-CoA dehydrogenase (3-oxodecanoyl-CoA), EC 1.1.1.211, 1.1.1.35
   (S)-3-Hydroxydecanoyl-CoA + NAD+ => 3-Oxodecanoyl-CoA + H+ + NADH  (cytosol)
   Genes: AAFOLC_17065

45. Acyl-CoA dehydrogenase (hexanoyl-CoA), EC 1.3.99.3
   FAD + Hexanoyl-CoA (n-C6:0CoA) <=> FADH2 + Trans-Hex-2-enoyl-CoA  (cytosol)
   Genes: AAFOLC_17070

46. 3-hydroxyacyl-CoA dehydratase (3-hydroxyhexanoyl-CoA), EC 4.2.1.17, 4.2.1.74
   (S)-3-Hydroxyhexanoyl-CoA <=> H2O + Trans-Hex-2-enoyl-CoA  (cytosol)
   Genes: AAFOLC_01945 or AAFOLC_17065 or AAFOLC_21895

47. 3-hydroxyacyl-CoA dehydrogenase (3-oxooctanoyl-CoA), EC 1.1.1.211, 1.1.1.35
   3-Oxooctanoyl-CoA + H+ + NADH <=> (S)-3-Hydroxyoctanoyl-CoA + NAD+  (cytosol)
   Genes: AAFOLC_17065 or AAFOLC_21895

48. 3-hydroxyacyl-CoA dehydrogenase (3-oxooctanoyl-CoA), EC 1.1.1.211, 1.1.1.35
   (S)-3-Hydroxyoctanoyl-CoA + NAD+ => 3-Oxooctanoyl-CoA + H+ + NADH  (cytosol)
   Genes: AAFOLC_17065

49. Acyl-CoA dehydrogenase (butanoyl-CoA), EC 1.3.3.6, 1.3.8.1, 1.3.8.7, 1.3.99.-, 1.3.99.3
   Butanoyl-CoA + FAD => Crotonoyl-CoA + FADH2  (cytosol)
   Genes: AAFOLC_17070

50. 3-hydroxyacyl-CoA dehydrogenase (3-oxohexanoyl-CoA), EC 1.1.1.211, 1.1.1.35
   3-Oxohexanoyl-CoA + H+ + NADH <=> (S)-3-Hydroxyhexanoyl-CoA + NAD+  (cytosol)
   Genes: AAFOLC_17065 or AAFOLC_21895

51. 3-hydroxyacyl-CoA dehydrogenase (3-oxohexanoyl-CoA), EC 1.1.1.211, 1.1.1.35
   (S)-3-Hydroxyhexanoyl-CoA + NAD+ => 3-Oxohexanoyl-CoA + H+ + NADH  (cytosol)
   Genes: AAFOLC_17065

52. 3-hydroxyacyl-CoA dehydrogenase (3-oxooctadecanoyl-CoA), peroxisomal, EC 1.1.1.35
   3-Oxooctadecanoyl-CoA + H+ + NADH <=> (S)-3-Hydroxyoctadecanoyl-CoA + NAD+  (cytosol)
   Genes: AAFOLC_17065 or AAFOLC_21895

53. 3-hydroxyacyl-CoA dehydrogenase (3-oxooctadecanoyl-CoA), EC 1.1.1.35
   (S)-3-Hydroxyoctadecanoyl-CoA + NAD+ => 3-Oxooctadecanoyl-CoA + H+ + NADH  (cytosol)
   Genes: AAFOLC_17065

Genes: AAFOLC_19420, AAFOLC_17070, AAFOLC_21895, AAFOLC_17065, AAFOLC_01945

Subsystem: Membrane Lipid Metabolism